SRR9274844.asm1 (Gibbons-Lab/2021_microbiome_course_data): Glyoxylate and dicarboxylate metabolism
Organism: an organism or community that the file does not name
7 reactions and 20 genes.
The model file names no subsystems; reactions are grouped by the subsystem or pathway that their identifiers have in BiGG, VMH, KEGG or MetaCyc, so a group may be only a fragment of its pathway.

reaction | equation | compartment | EC | gene rule | PMID
2-dehydro-3-deoxy-phosphogluconate aldolase | 4 Hydroxy 2 oxoglutarate <=> Glyoxylate + Pyruvate | cytosol | 4.1.3.16, 4.1.3.42 | k141_1635_33 or k141_1696_60 or (k141_1470_16 and k141_966_292) | -
Glyoxylate oxidase | Glyoxylate + H2O + NAD+ => 2 H+ + NADH + Oxalate | cytosol | - | k141_1491_80 or k141_314_48 or k141_401_6 | -
Serine-glyoxilate aminotransferase | Glyoxylate + L-Serine <=> Glycine + Hydroxypyruvate | cytosol | 2.6.1.45 | k141_107_87 | -
Glycine oxidase | Glycine + H2O + O2 => Glyoxylate + Hydrogen peroxide + Ammonium | cytosol | 1.4.3.19, 1.4.3.3 | k141_958_15 | -
Glycolate oxidase | Glycolate + O2 => Glyoxylate + Hydrogen peroxide | cytosol | 1.1.3.15 | k141_1721_41 or (k141_1721_39 and k141_1721_40) or (k141_1721_39 and k141_1721_40 and k141_1721_41) | -
(3R)-3-Hydroxybutanoyl-CoA hydro-lyase | (R)-3-Hydroxybutyryl-CoA <=> Crotonoyl-CoA + H2O | cytosol | 4.2.1.55 | k141_162_66 or k141_1653_33 or k141_1653_34 or k141_1653_75 or k141_783_100 | -
Tartronate semialdehyde reductase (NADP) | 2-Hydroxy-3-oxopropanoate + H+ + NADPH => (R)-Glycerate + NADP+ | cytosol | - | k141_1037_28 or k141_1093_25 or k141_1_28 | -

Genes: k141_1635_33, k141_1696_60, k141_1470_16, k141_966_292, k141_1491_80, k141_314_48, k141_401_6, k141_1721_41, k141_1721_39, k141_1721_40, k141_958_15, k141_162_66, k141_1653_33, k141_1653_34, k141_1653_75, k141_783_100, k141_107_87, k141_1037_28, k141_1093_25, k141_1_28